Glycerolipid metabolism in Wolbachia pipientis subsp. Culex pipiens (strain wPip)
Subsystem of Path2Models BMID000000141647, a genome-scale metabolic model of Wolbachia pipientis subsp. Culex pipiens (strain wPip). It holds 4 reactions and 7 genes.
The model assigns no subsystems; reactions are grouped by the KEGG pathway of their KEGG reaction, so a group may be only a fragment of its pathway. Arrows are two-way because the pipeline did not curate directions.

1. acyl-CoA:1-acyl-sn-glycerol-3-phosphate 2-O-acyltransferase, EC 2.3.1.51
   a 1,2-diacylglycerol-3-phosphate + CoA <-> 1-acyl-sn-glycerol 3-phosphate + acyl-CoA  (intracellular)
   Genes: WPa_0981 or MetaCyc_GHSW_1004_MONOMER

2. acyl-CoA:sn-glycerol-3-phosphate 1-O-acyltransferase, EC 2.3.1.15
   CoA + 1-acyl-sn-glycerol 3-phosphate <-> acyl-CoA + sn-glycerol 3-phosphate(2-)  (intracellular)
   Genes: WPa_1026 or WPa_1110 or MetaCyc_GHSW_1052_MONOMER

3. ATP:1,2-diacylglycerol 3-phosphotransferase, EC 2.7.1.107
   H(+) + a 1,2-diacylglycerol-3-phosphate + ADP <-> ATP + 1,2-diacyl-sn-glycerol  (intracellular)
   Genes: WPa_0909 or MetaCyc_GHSW_928_MONOMER

4. 1,2-diacyl-sn-glycerol 3-phosphate phosphohydrolase, EC 3.1.3.4, 3.1.3.81
   1,2-diacyl-sn-glycerol + phosphate <-> a 1,2-diacylglycerol-3-phosphate + H2O  (intracellular)
   Genes: WPa_0909

Genes: WPa_0981, MetaCyc_GHSW_1004_MONOMER, WPa_1026, WPa_1110, MetaCyc_GHSW_1052_MONOMER, WPa_0909, MetaCyc_GHSW_928_MONOMER